# Cardiolipin Biosynthesis CL(10:0/i-12:0/i-12:0/i-12:0) (SMP0180441)

Organism: Homo sapiens
Category: Metabolic

## Reactions among these elements
1. Dihydroxyacetone phosphate + NADH => Glycerol 3-phosphate + NAD; catalyst: Glycerol-3-phosphate dehydrogenase [NAD(+)], cytoplasmic (GPD1)
2. Decanoyl-CoA + Glycerol 3-phosphate => Coenzyme A + LysoPA(10:0/0:0); catalyst: Glycerol-3-phosphate acyltransferase (GPAM), glycerol-3-phosphate acyltransferase
3. LysoPA(10:0/0:0) + Isododecanoyl-CoA => Coenzyme A + PA(10:0/i-12:0); catalyst: 1-Acyl-sn-glycerol-3-phosphate acyltransferase epsilon

## Proteins
Glycerol-3-phosphate dehydrogenase [NAD(+)], cytoplasmic (GPD1, P21695); 1-Acyl-sn-glycerol-3-phosphate acyltransferase epsilon (AGPAT5, Q9NUQ2); Phosphatidate cytidylyltransferase 2 (CDS2, O95674); CDP-diacylglycerol--glycerol-3-phosphate 3-phosphatidyltransferase, mitochondrial (PGS1, Q32NB8); Phosphatidylglycerophosphatase and protein-tyrosine phosphatase 1 (PTPMT1, Q8WUK0); Cardiolipin synthase (CRLS1, Q9UJA2); Glycerol-3-phosphate acyltransferase

## Genes in the diagram
GPAM

## Metabolites
CDP-DG(i-12:0/i-12:0); Coenzyme A; Cytidine monophosphate; Cytidine triphosphate; Decanoyl-CoA; Dihydroxyacetone phosphate; Glycerol 3-phosphate; Hydrogen Ion; Isododecanoyl-CoA; LysoPA(10:0/0:0); NAD; NADH; PA(10:0/i-12:0); PG(16:0/16:0); Phosphate; Pyrophosphate; Water

## Description
Cardiolipin (CL) is an important component of the inner mitochondrial membrane where it constitutes about 20% of the total lipid composition. It is essential for the optimal function of numerous enzymes that are involved in mitochondrial energy metabolism (Wikipedia). Cardiolipin biosynthesis occurs mainly in the mitochondria, but there also exists an alternative synthesis route for CDP-diacylglycerol that takes place in the endoplasmic reticulum. This second route may supplement this pathway. All membrane-localized enzymes are coloured dark green in the image. First, dihydroxyacetone phosphate (or glycerone phosphate) from glycolysis is used by the cytosolic enzyme glycerol-3-phosphate dehydrogenase [NAD(+)] to synthesize sn-glycerol 3-phosphate. Second, the mitochondrial outer membrane enzyme glycerol-3-phosphate acyltransferase esterifies an acyl-group to the sn-1 position of sn-glycerol 3-phosphate to form 1-acyl-sn-glycerol 3-phosphate (lysophosphatidic acid or LPA). Third, the enzyme 1-acyl-sn-glycerol-3-phosphate acyltransferase converts LPA into phosphatidic acid (PA or 1,2-diacyl-sn-glycerol 3-phosphate) by esterifying an acyl-group to the sn-2 position of the glycerol backbone. PA is then transferred to the inner mitochondrial membrane to continue cardiolipin synthesis. Fourth, magnesium-dependent phosphatidate cytidylyltransferase catalyzes the conversion of PA into CDP-diacylglycerol. Fifth, CDP-diacylglycerol--glycerol-3-phosphate 3-phosphatidyltransferase synthesizes phosphatidylglycerophosphate (PGP). Sixth, phosphatidylglycerophosphatase and protein-tyrosine phosphatase dephosphorylates PGP to form phosphatidylglycerol (PG). Last, cardiolipin synthase catalyzes the synthesis of cardiolipin by transferring a phosphatidyl group from a second CDP-diacylglycerol to PG. It requires a divalent metal cation cofactor.

## References
PMID 16678169, PMID 21173190, PMID 22409430, PMID 18238778, PMID 16460752, PMID 24549054, PMID 7772607, PMID 14702039, PMID 17974005